Path2Models BMID000000140637: Glycosphingolipid biosynthesis - ganglio series
Organism: Flavobacterium johnsoniae (strain ATCC 17061 / DSM 2064 / UW101)
2 reactions and 4 genes.
The model assigns no subsystems; reactions are grouped by the KEGG pathway of their KEGG reaction, so a group may be only a fragment of its pathway. Arrows are two-way because the pipeline did not curate directions.

- H(+) + UDP + beta-D-GalNAc-(1->4)-[alpha-Neu5Ac-(2->3)]-beta-D-Gal-(1->4)-beta-D-Glc-(1<->1')-Cer <-> UDP-N-acetyl-alpha-D-galactosamine + alpha-N-acetylneuraminyl-(2->3)-alpha-D-galactosyl-(1->4)-beta-D-glucosyl-(1<->1)-ceramide in the intracellular. (N-Acetylneuraminyl)-galactosylglucosylceramide N-acetylgalactosaminyltransferase (EC 2.4.1.165, 2.4.1.92), encoded by FJOH_RS03535 [Fjoh_0674] or FJOH_RS10620 [Fjoh_2039] or FJOH_RS23530 [Fjoh_4556] or FJOH_RS24830 [Fjoh_4808].
- H2O + beta-D-GalNAc-(1->4)-[alpha-Neu5Ac-(2->3)]-beta-D-Gal-(1->4)-beta-D-Glc-(1<->1')-Cer <-> N-acetyl-D-galactosamine + alpha-N-acetylneuraminyl-(2->3)-alpha-D-galactosyl-(1->4)-beta-D-glucosyl-(1<->1)-ceramide in the intracellular. N-Acetyl-D-galactosaminyl-(N-acetylneuraminyl)-D-galactosyl-D- glucosylceramide N-acetylhexosaminohydrolase (EC 3.2.1.52), encoded by FJOH_RS03535 [Fjoh_0674] or FJOH_RS10620 [Fjoh_2039] or FJOH_RS23530 [Fjoh_4556] or FJOH_RS24830 [Fjoh_4808].

Genes: FJOH_RS03535, FJOH_RS10620, FJOH_RS23530, FJOH_RS24830